AGORA2 Lactobacillus paracasei subsp paracasei Lpp49: genome-scale metabolic model of Lactobacillus paracasei subsp paracasei Lpp49 (version 2.01)
AGORA2 reconstructs the metabolism of human-associated microbes: drafts from KBase/ModelSEED refined with the DEMETER pipeline (Heinken et al. 2023, PMID 36658342).

The model has 1519 reactions, 1456 metabolites and 1118 genes. Metabolites by compartment: cytoplasm 1287, extracellular 169.
Reactions are grouped by the subsystem they have in other AGORA2 strains.

Subsystems (reactions, genes):
- Exchange/demand reaction: 180, 123
- Glycerophospholipid metabolism: 175, 53
- Transport, extracellular: 172, 174
- Fatty acid synthesis: 103, 7
- Nucleotide interconversion: 69, 57
- Cell wall biosynthesis: 53, 39
- Glycolysis/gluconeogenesis: 36, 71
- Xenobiotics metabolism: 32, 26
- Pyruvate metabolism: 24, 44
- Pentose phosphate pathway: 23, 54
- Pyrimidine synthesis: 22, 16
- Starch and sucrose metabolism: 22, 27
- Ubiquinone and other terpenoid-quinone biosynthesis: 21, 7
- Fructose and mannose metabolism: 20, 47
- Valine, leucine, and isoleucine metabolism: 19, 12
- Methionine and cysteine metabolism: 19, 32
- Folate metabolism: 18, 16
- Peptide metabolism: 18, 3
- Pentose and glucuronate interconversions: 17, 22
- Flavonoid, isoflavonoid, and polyphenol metabolism: 17, 17
- Purine catabolism: 16, 18
- Glycine, serine, alanine, and threonine metabolism: 16, 19
- Histidine metabolism: 15, 18
- Vitamin B12 metabolism: 14, 5
- Respiration: 14, 21
- Arginine and proline metabolism: 13, 22
- Thiamine metabolism: 13, 22
- Galactose metabolism: 12, 27
- Aminosugar metabolism: 12, 21
- Miscellaneous: 12, 15
- NAD metabolism: 12, 13
- Lysine metabolism: 11, 14
- Propanoate metabolism: 11, 21
- Tryptophan metabolism: 11, 12
- Purine synthesis: 11, 13
- Phenylalanine metabolism: 11, 11
- CoA synthesis: 10, 10
- Inositol phosphate metabolism: 10, 11
- Fatty acid oxidation: 10, 8
- Alanine and aspartate metabolism: 10, 12
- Glyoxylate and dicarboxylate metabolism: 10, 12
- Terpenoid backbone biosynthesis: 9, 7
- Beta-alanine metabolism: 8, 14
- Pyrimidine catabolism: 8, 12
- Plant polysaccharide degradation: 8, 19
- Glutathione metabolism: 8, 10
- Vitamin B6 metabolism: 7, 10
- Glutamate metabolism: 7, 9
- Sulfur metabolism: 6, 13
- Sphingolipid metabolism: 6, 9
- Urea cycle: 6, 6
- Citric acid cycle: 6, 10
- Squalene and cholesterol synthesis: 6, 10
- Heme synthesis: 6, 1
- Tyrosine metabolism: 5, 16
- N-glycan degradation: 5, 8
- Vitamin B2 metabolism: 5, 7
- O-glycan degradation: 5, 5
- Benzoate degradation: 4, 7
- Nucleotide salvage pathway: 4, 7
- Ascorbate and aldarate metabolism: 4, 5
- Drug metabolism: 4, 2
- Cholesterol metabolism: 4, 5
- Vitamin A metabolism: 4, 6
- Selenoamino acid metabolism: 4, 6
- Aminobenzoate degradation: 3, 1
- Butanoate metabolism: 3, 5
- Biotin metabolism: 3, 8
- Bile acid metabolism: 3, 2
- Tetrahydrobiopterin metabolism: 3, 1
- Nucleotide sugar metabolism: 3, 7
- Lipopolysaccharide biosynthesis: 3, 4
- Others: 3, 6
- Cyanoamino acid metabolism: 2, 3
- Reactions with no subsystem: 2, 0
- Tropane, piperidine and pyridine alkaloid biosynthesis: 2, 1
- Atrazine degradation: 2, 2
- C5-branched dibasic acid metabolism: 2, 3
- Vitamin C metabolism: 2, 1
- tRNA Charging: 2, 1
- Bile acid synthesis: 2, 4
- Histone phosphorylation: 2, 5
- Limonene and pinene degradation: 2, 2
- Unassigned: 2, 6
- ROS detoxification: 2, 4
- Methane metabolism: 1, 2
- Caffeine metabolism: 1, 1
- Toluene degradation: 1, 1
- Heparan sulfate degradation: 1, 2
- Geraniol degradation: 1, 2
- Xylene degradation: 1, 1
- Glycosphingolipid metabolism: 1, 3
- Arachidonic acid metabolism: 1, 1
- Biosynthesis of siderophore group nonribosomal peptides: 1, 1
- Primary amine metabolism: 1, 3
- Chloroalkane and chloroalkene degradation: 1, 1
- Oxidative phosphorylation: 1, 4
- Lipoate metabolism: 1, 1
- Carbon fixation in photosynthetic organisms: 1, 3
- Steroid metabolism: 1, 2
- Taurine and hypotaurine metabolism: 1, 2
- CoA catabolism: 1, 1
- Transport: 1, 0